Organism: Desulfovibrio sp. 3_1_syn3
Category: Metabolite Pathway / Metabolic
Propagated by homology from SMP0000905

## Summary
The synthesis of amino sugars and nucleotide sugars starts with the phosphorylation of N-Acetylmuramic acid (MurNac) through its transport from the periplasmic space to the cytoplasm. Once in the cytoplasm, MurNac and water undergo a reversible reaction through a N-acetylmuramic acid 6-phosphate etherase, producing a D-lactic acid and N-Acetyl-D-Glucosamine 6-phosphate. This latter compound can also be introduced into the cytoplasm through a phosphorylating PTS permase in the inner membrane that allows for the transport of N-Acetyl-D-glucosamine from the periplasmic space. N-Acetyl-D-Glucosamine 6-phosphate can also be obtained from chitin dependent reactions. Chitin is hydrated through a bifunctional chitinase to produce chitobiose. This in turn gets hydrated by a beta-hexosaminidase to produce N-acetyl-D-glucosamine. The latter undergoes an atp dependent phosphorylation leading to the production of N-Acetyl-D-Glucosamine 6-phosphate. N-Acetyl-D-Glucosamine 6-phosphate is then be deacetylated in order to produce Glucosamine 6-phosphate through a N-acetylglucosamine-6-phosphate deacetylase. This compound can either be isomerized or deaminated into Beta-D-fructofuranose 6-phosphate through a glucosamine-fructose-6-phosphate aminotransferase and a glucosamine-6-phosphate deaminase respectively. Glucosamine 6-phosphate undergoes a reversible reaction to glucosamine 1 phosphate through a phosphoglucosamine mutase. This compound is then acetylated through a bifunctional protein glmU to produce a N-Acetyl glucosamine 1-phosphate. N-Acetyl glucosamine 1-phosphate enters the nucleotide sugar synthesis by reacting with UTP and hydrogen ion through a bifunctional protein glmU releasing pyrophosphate and a Uridine diphosphate-N-acetylglucosamine.This compound can either be isomerized into a UDP-N-acetyl-D-mannosamine or undergo a reaction with phosphoenolpyruvic acid through UDP-N-acetylglucosamine 1-carboxyvinyltransferase releasing a phosphate and a UDP-N-Acetyl-alpha-D-glucosamine-enolpyruvate. UDP-N-acetyl-D-mannosamine undergoes a NAD dependent dehydrogenation through a UDP-N-acetyl-D-mannosamine dehydrogenase, releasing NADH, a hydrogen ion and a UDP-N-Acetyl-alpha-D-mannosaminuronate, This compound is then used in the production of enterobacterial common antigens. UDP-N-Acetyl-alpha-D-glucosamine-enolpyruvate is reduced through a NADPH dependent UDP-N-acetylenolpyruvoylglucosamine reductase, releasing a NADP and a UDP-N-acetyl-alpha-D-muramate. The latter is also involved in the D-glutamine and D-glutamate metabolism.

Pathway: Amino Sugar and Nucleotide Sugar Metabolism I (SMP0432580)